5,6-dimethylbenzimidazole biosynthesis I (aerobic) in an organism or community that the file does not name
Subsystem of myb71 (jotech/gapseq), a genome-scale metabolic model of an organism or community that the file does not name. It holds 3 reactions and 1 gene.

1. ATP:riboflavin 5'-phosphotransferase, EC 2.7.1.26
   Riboflavin + ATP -> H+ + ADP + FMN  (cytosol)
   Genes: MYb71_2_1708
   KEGG R00549; MetaNetX MNXR103429

2. FMNH2:NAD+ oxidoreductase, EC 1.5.1.39
   2 H+ + NADH + FMN -> NAD + FMNH2  (cytosol)
   KEGG R05705; MetaNetX MNXR99607

3. FMNH2:NADP+ oxidoreductase, EC 1.5.1.39
   2 H+ + NADPH + FMN -> NADP + FMNH2  (cytosol)
   KEGG R05706; MetaNetX MNXR99597